fluoroacetate and fluorothreonine biosynthesis in an organism or community that the file does not name
Subsystem of agita_genomic (mishakula-group/Dechloromonas_agitata_GSM), a genome-scale metabolic model of an organism or community that the file does not name. It holds 12 reactions and 4 genes.

reaction | equation | compartment | EC | gene rule | PMID
Adenosine:phosphate alpha-D-ribosyltransferase | Phosphate-c0 + Adenosine-c0 <=> Adenine-c0 + Ribose 1-phosphate-c0 | cytosol | 2.4.2.1 | NZ_KI912532_1_2317037_2317753 | -
Deoxyadenosine:orthophosphate ribosyltransferase | Phosphate-c0 + Deoxyadenosine-c0 <=> Adenine-c0 + deoxyribose-1-phosphate-c0 | cytosol | 2.4.2.1 | NZ_KI912532_1_2317037_2317753 | -
Deoxyguanosine:orthophosphate ribosyltransferase | Phosphate-c0 + Deoxyguanosine-c0 <=> Guanine-c0 + deoxyribose-1-phosphate-c0 | cytosol | 2.4.2.1 | NZ_KI912532_1_2083391_2083699 or NZ_KI912532_1_2317037_2317753 | -
deoxyuridine:orthophosphate 2-deoxy-D-ribosyltransferase | Phosphate-c0 + Deoxyuridine-c0 <=> Uracil-c0 + deoxyribose-1-phosphate-c0 | cytosol | 2.4.2.1 | NZ_KI912532_1_2083391_2083699 or NZ_KI912532_1_2317037_2317753 | -
Deoxyinosine:orthophosphate ribosyltransferase | Phosphate-c0 + Deoxyinosine-c0 <=> HYXN-c0 + deoxyribose-1-phosphate-c0 | cytosol | 2.4.2.1 | NZ_KI912532_1_2083391_2083699 or NZ_KI912532_1_2317037_2317753 | -
inosine:phosphate alpha-D-ribosyltransferase | Phosphate-c0 + Inosine-c0 <=> Ribose 1-phosphate-c0 + HYXN-c0 | cytosol | 2.4.2.1 | NZ_KI912532_1_2317037_2317753 | -
guanosine:phosphate alpha-D-ribosyltransferase | Phosphate-c0 + Guanosine-c0 <=> Ribose 1-phosphate-c0 + Guanine-c0 | cytosol | 2.4.2.1 | NZ_KI912532_1_2317037_2317753 | -
purine-nucleoside:phosphate ribosyltransferase | Phosphate-c0 + Nebularine-c0 <=> Ribose 1-phosphate-c0 + Purine-c0 | cytosol | 2.4.2.1 | NZ_KI912532_1_2317037_2317753 | -
N-Ribosylnicotinamide:orthophosphate ribosyltransferase | Phosphate-c0 + N-Ribosylnicotinamide-c0 => H+-c0 + Ribose 1-phosphate-c0 + Nicotinamide-c0 | cytosol | 2.4.2.1 | NZ_KI912532_1_2317037_2317753 | -
fluoroacetaldehyde:NAD+ oxidoreductase | H2O-c0 + NAD-c0 + Fluoroacetaldehyde <=> 2 H+-c0 + NADH-c0 + HFA | cytosol | 1.2.1.69 | NZ_KI912532_1_1338042_1336603 or NZ_KI912532_1_1972433_1970919 | -
Nicotinate D-ribonucleoside:orthophosphate ribosyltransferase | Phosphate-c0 + Nicotinate D-ribonucleoside-c0 => H+-c0 + Ribose 1-phosphate-c0 + Niacin-c0 | cytosol | 2.4.2.1 | NZ_KI912532_1_2317037_2317753 | -
Xanthosine:orthophosphate ribosyltransferase | Phosphate-c0 + Xanthosine-c0 => Ribose 1-phosphate-c0 + XAN-c0 | cytosol | 2.4.2.1 | NZ_KI912532_1_2317037_2317753 | -